Membrane Lipid Metabolism in an organism or community that the file does not name
Subsystem of NceranaeBRL01 (maureencarey/paradigm), a genome-scale metabolic model of an organism or community that the file does not name. It holds 17 reactions and 1 gene.
The model file names no subsystems; reactions are grouped by the subsystem or pathway that their identifiers have in BiGG, VMH, KEGG or MetaCyc, so a group may be only a fragment of its pathway.

reaction | equation | compartment | EC | gene rule | PMID
Acetyl-CoA acyltransferase (hexadecanoyl-CoA), (r) | 3-Oxooctadecanoyl-CoA + CoA → Acetyl-CoA + Palmitoyl-CoA (n-C16:0CoA) | cytosol | - | NCER_101355-t26_1-p1 | -
Acetyl-CoA C-acyltransferase (butanoyl-CoA) (r) | Acetyl-CoA + Butanoyl-CoA → 3-Oxohexanoyl-CoA + CoA | cytosol | 2.3.1.16, 2.3.1.9 | NCER_101355-t26_1-p1 | -
3-hydroxyacyl-CoA dehydrogenase (3-oxohexanoyl-CoA) | 3-Oxohexanoyl-CoA + H+ + NADH → (S)-3-Hydroxyhexanoyl-CoA + NAD+ | cytosol | 1.1.1.35, 1.1.1.211 | - | -
3-hydroxyacyl-CoA dehydrogenase (3-oxohexanoyl-CoA) | (S)-3-Hydroxyhexanoyl-CoA + NAD+ → 3-Oxohexanoyl-CoA + H+ + NADH | cytosol | 1.1.1.35, 1.1.1.211 | - | -
Acetyl-CoA C-acyltransferase (hexanoyl-CoA) (r) | Acetyl-CoA + Hexanoyl-CoA (n-C6:0CoA) → 3-Oxooctanoyl-CoA + CoA | cytosol | 2.3.1.9 | NCER_101355-t26_1-p1 | -
3-hydroxyacyl-CoA dehydrogenase (3-oxooctanoyl-CoA) | 3-Oxooctanoyl-CoA + H+ + NADH → (S)-3-Hydroxyoctanoyl-CoA + NAD+ | cytosol | 1.1.1.35, 1.1.1.211 | - | -
3-hydroxyacyl-CoA dehydrogenase (3-oxooctanoyl-CoA) | (S)-3-Hydroxyoctanoyl-CoA + NAD+ → 3-Oxooctanoyl-CoA + H+ + NADH | cytosol | 1.1.1.35, 1.1.1.211 | - | -
Acetyl-CoA C-acetyltransferase | 2 Acetyl-CoA → Acetoacetyl-CoA + CoA | cytosol | 2.3.1.9 | NCER_101355-t26_1-p1 | -
3-ketoacyl-CoA thiolase | Acetoacetyl-CoA + CoA → 2 Acetyl-CoA | cytosol | 2.3.1.9 | NCER_101355-t26_1-p1 | -
Acetyl-CoA C-acyltransferase (octanoyl-CoA) (r) | Acetyl-CoA + Octanoyl-CoA (n-C8:0CoA) → 3-Oxodecanoyl-CoA + CoA | cytosol | 2.3.1.16, 2.3.1.9 | NCER_101355-t26_1-p1 | -
3-hydroxyacyl-CoA dehydrogenase (3-oxodecanoyl-CoA) | 3-Oxodecanoyl-CoA + H+ + NADH → (S)-3-Hydroxydecanoyl-CoA + NAD+ | cytosol | 1.1.1.35, 1.1.1.211 | - | -
Acetyl-CoA C-acyltransferase (decanoyl-CoA) (r) | Acetyl-CoA + Decanoyl-CoA (n-C10:0CoA) → 3-Oxododecanoyl-CoA + CoA | cytosol | 2.3.1.9 | NCER_101355-t26_1-p1 | -
3-hydroxyacyl-CoA dehydrogenase (3-oxododecanoyl-CoA) | 3-Oxododecanoyl-CoA + H+ + NADH → (S)-3-Hydroxydodecanoyl-CoA + NAD+ | cytosol | 1.1.1.35, 1.1.1.211 | - | -
Acetyl-CoA C-acyltransferase (dodecanoyl-CoA) (r) | Acetyl-CoA + Dodecanoyl-CoA (n-C12:0CoA) → 3-Oxotetradecanoyl-CoA + CoA | cytosol | 2.3.1.16, 2.3.1.9 | NCER_101355-t26_1-p1 | -
3-hydroxyacyl-CoA dehydrogenase (3-oxotetradecanoyl-CoA) | 3-Oxotetradecanoyl-CoA + H+ + NADH → (S)-3-Hydroxytetradecanoyl-CoA + NAD+ | cytosol | 1.1.1.35, 1.1.1.211 | - | -
Acetyl-CoA C-acyltransferase (tetradecanoyl-CoA) (r) | Acetyl-CoA + Tetradecanoyl-CoA (n-C14:0CoA) → 3-Oxohexadecanoyl-CoA + CoA | cytosol | 2.3.1.16, 2.3.1.155, 2.3.1.9 | NCER_101355-t26_1-p1 | -
3-hydroxyacyl-CoA dehydrogenase (3-oxohexadecanoyl-CoA) | 3-Oxohexadecanoyl-CoA + H+ + NADH → (S)-3-Hydroxyhexadecanoyl-CoA + NAD+ | cytosol | 1.1.1.35, 1.1.1.211 | - | -